One subsystem of Path2Models BMID000000142460, a genome-scale metabolic model of Mycobacterium canettii CIPT 140060008: 8 reactions and 9 genes.
The model assigns no subsystems; reactions are grouped by the KEGG pathway of their KEGG reaction, so a group may be only a fragment of its pathway. Arrows are two-way because the pipeline did not curate directions.

1. Hydrogen selenide:NADP+ oxidoreductase, EC 1.8.1.2, 1.8.1.9
   2 H(+) + 3 H2O + 3 NADP(+) + hydrogen selenide <-> 5 H(+) + selenous acid + 3 NADPH  (intracellular)
   Genes: BN44_120349

2. L-selenocysteine selenide-lyase (L-alanine-forming), EC 4.4.1.16
   H(+) + L-alanine zwitterion + an oxidized electron acceptor + hydrogen selenide <-> AH2 + L-selenocysteine zwitterion  (intracellular)
   Genes: BN44_20018

3. ATP:selenate adenylyltransferase, EC 2.7.7.4
   2 H(+) + selenic acid + ATP <-> 2 H(+) + diphosphate(3-) + adenosine 5'-phosphoselenate  (intracellular)
   Genes: BN44_11437 or BN44_11438

4. Selenomethionine:tRNAMet ligase (AMP-forming), EC 6.1.1.10
   diphosphate(3-) + AMP + Sem-tRNA(Met) <-> L-selenomethionine + ATP + tRNA(Met)  (intracellular)
   Genes: BN44_11121

5. 5-methyltetrahydropteroyltri-L-glutamate:L-selenohomocysteine Se-methyltransferase, EC 2.1.1.13, 2.1.1.14
   5 H(+) + L-selenomethionine + tetrahydropteroyltri-L-glutamate(4-) <-> 5 H(+) + selenohomocysteine + 5-methyltetrahydropteroyltri-L-glutamate(4-)  (intracellular)
   Genes: BN44_11261 or BN44_50051

6. Selenocystathionine L-homocysteine-lyase (deaminating), EC 4.4.1.8
   2 H(+) + NH4(+) + pyruvate + selenohomocysteine <-> 2 H(+) + L-selenocystathionine + H2O  (intracellular)
   Genes: BN44_10092 or BN44_50244

7. Se-methyl-L-selenocysteine methaneselenol-lyase (deaminating; pyruvate-forming), EC 4.4.1.16
   H2O + Se-methyl-L-selenocysteine zwitterion <-> NH4(+) + pyruvate + methylselenol  (intracellular)
   Genes: BN44_20018

8. methaneselenol:NADP+ oxidoreductase, EC 1.8.1.9
   2 H2O + 2 NADP(+) + methylselenol <-> 2 H(+) + Methylselenic acid + 2 NADPH  (intracellular)
   Genes: BN44_120349

Subsystem: Selenocompound metabolism